One subsystem of EMBL GEMs Lactobacillus parabuchneri FAM21731, a genome-scale metabolic model of Lactobacillus parabuchneri FAM21731: 108 reactions and 11 genes.
The model file names no subsystems; reactions are grouped by the subsystem or pathway that their identifiers have in BiGG, VMH, KEGG or MetaCyc, so a group may be only a fragment of its pathway.

1. 2-acyl-glycerophospho-ethanolamine acyltransferase (n-C16:0), EC 2.3.1.40
   2-Acyl-sn-glycero-3-phosphoethanolamine (n-C16:0) + ATP + Hexadecanoate (n-C16:0) => AMP + Phosphatidylethanolamine (dihexadecanoyl, n-C16:0) + Diphosphate  (cytosol)

2. Acyl-(acyl carrier protein):phosphate acyltransferase (C12:0)
   Dodecanoyl-ACP (n-C12:0ACP) + H+ + Phosphate => Acyl carrier protein + Dodecanoly-phosphate (n-C12:0)  (cytosol)
   Genes: plsX

3. Acyl-phosphate:glycerol-3-phosphate acyltransferase (C12:0)
   Dodecanoly-phosphate (n-C12:0) + Glycerol 3-phosphate => 1-dodecanoyl-sn-glycerol 3-phosphate + H+ + Phosphate  (cytosol)
   Genes: plsY

4. 1-tetradecanoyl-sn-glycerol 3-phosphate O-acyltransferase (n-C12:0), EC 2.3.1.51
   1-dodecanoyl-sn-glycerol 3-phosphate + Dodecanoyl-ACP (n-C12:0ACP) => Acyl carrier protein + 1,2-didodecanoyl-sn-glycerol 3-phosphate  (cytosol)

5. CDP-diacylglycerol synthetase (n-C12:0), EC 2.7.7.41
   CTP + H+ + 1,2-didodecanoyl-sn-glycerol 3-phosphate => CDP-1,2-didodecanoylglycerol + Diphosphate  (cytosol)
   Genes: WP_075141351.1

6. Phosphatidylglycerol synthase (n-C12:0), EC 2.7.8.5
   CDP-1,2-didodecanoylglycerol + Glycerol 3-phosphate => CMP + H+ + Phosphatidylglycerophosphate (didodecanoyl, n-C12:0)  (cytosol)

7. Phosphatidylglycerol phosphate phosphatase (n-C14:0), EC 3.1.3.27
   H2O + Phosphatidylglycerophosphate (didodecanoyl, n-C12:0) => Phosphatidylglycerol (didodecanoyl, n-C12:0) + Phosphate  (cytosol)
   Genes: ILQ00_RS07725

8. Phosphatidate phosphatase (n-C12:0)
   H2O + 1,2-didodecanoyl-sn-glycerol 3-phosphate => 1,2-Diacyl-sn-glycerol (didodecanoyl, n-C12:0) + Phosphate  (cytosol)
   Genes: ILQ00_RS07725

9. Diacylglycerol kinase (n-C12:0)
   1,2-Diacyl-sn-glycerol (didodecanoyl, n-C12:0) + ATP => ADP + H+ + 1,2-didodecanoyl-sn-glycerol 3-phosphate  (cytosol)
   Genes: ILQ00_RS08255

10. Acyl-(acyl carrier protein):phosphate acyltransferase (C14:0)
   H+ + Myristoyl-ACP (n-C14:0ACP) + Phosphate => Acyl carrier protein + Tetradecanoyl-phosphate (n-C14:0)  (cytosol)
   Genes: plsX

11. Acylphosphatase (C14:0)
   H2O + Tetradecanoyl-phosphate (n-C14:0) => 2 H+ + Phosphate + Tetradecanoate (n-C14:0)  (cytosol)

12. 2-acyl-glycerophospho-ethanolamine acyltransferase (n-C14:0)
   2-Acyl-sn-glycero-3-phosphoethanolamine (n-C14:0) + ATP + Tetradecanoate (n-C14:0) => AMP + Phosphatidylethanolamine (ditetradecanoyl, n-C14:0) + Diphosphate  (cytosol)

13. Acyl-(acyl carrier protein):phosphate acyltransferase (C14:1)
   H+ + Phosphate + Cis-tetradec-7-enoyl-[acyl-carrier protein] (n-C14:1) => Acyl carrier protein + Tetradecanoyl-phosphate (n-C14:1)  (cytosol)
   Genes: plsX

14. Acylphosphatase (C14:1)
   H2O + Tetradecanoyl-phosphate (n-C14:1) => 2 H+ + Phosphate + Tetradecenoate (n-C14:1)  (cytosol)

15. 2-acyl-glycerophospho-ethanolamine acyltransferase (n-C14:1)
   2-Acyl-sn-glycero-3-phosphoethanolamine (n-C14:1) + ATP + Tetradecenoate (n-C14:1) => AMP + Phosphatidylethanolamine (ditetradec-7-enoyl, n-C14:1) + Diphosphate  (cytosol)

16. Acyl-(acyl carrier protein):phosphate acyltransferase (C16:0)
   H+ + Palmitoyl-ACP (n-C16:0ACP) + Phosphate => Acyl carrier protein + Hexadecanoyl-phosphate (n-C16:0)  (cytosol)
   Genes: plsX

17. Acyl-phosphate:glycerol-3-phosphate acyltransferase (C16:0)
   Glycerol 3-phosphate + Hexadecanoyl-phosphate (n-C16:0) => 1-hexadecanoyl-sn-glycerol 3-phosphate + H+ + Phosphate  (cytosol)
   Genes: plsY

18. 1-hexadecanoyl-sn-glycerol 3-phosphate O-acyltransferase (n-C16:0), EC 2.3.1.51
   1-hexadecanoyl-sn-glycerol 3-phosphate + Palmitoyl-ACP (n-C16:0ACP) => Acyl carrier protein + 1,2-dihexadecanoyl-sn-glycerol 3-phosphate  (cytosol)

19. CDP-diacylglycerol synthetase (n-C16:0), EC 2.7.7.41
   CTP + H+ + 1,2-dihexadecanoyl-sn-glycerol 3-phosphate => CDP-1,2-dihexadecanoylglycerol + Diphosphate  (cytosol)
   Genes: WP_075141351.1

20. Phosphatidylglycerol synthase (n-C16:0), EC 2.7.8.5
   CDP-1,2-dihexadecanoylglycerol + Glycerol 3-phosphate => CMP + H+ + Phosphatidylglycerophosphate (dihexadecanoyl, n-C16:0)  (cytosol)

21. Phosphatidylglycerol phosphate phosphatase (n-C16:0), EC 3.1.3.27
   H2O + Phosphatidylglycerophosphate (dihexadecanoyl, n-C16:0) => Phosphatidylglycerol (dihexadecanoyl, n-C16:0) + Phosphate  (cytosol)
   Genes: ILQ00_RS07725

22. Phosphatidate phosphatase (n-C16:0), EC 3.1.3.4
   H2O + 1,2-dihexadecanoyl-sn-glycerol 3-phosphate => 1,2-Diacyl-sn-glycerol (dihexadecanoyl, n-C16:0) + Phosphate  (cytosol)
   Genes: ILQ00_RS07725

23. Diacylglycerol kinase (n-C16:0), EC 2.7.1.107
   1,2-Diacyl-sn-glycerol (dihexadecanoyl, n-C16:0) + ATP => ADP + H+ + 1,2-dihexadecanoyl-sn-glycerol 3-phosphate  (cytosol)
   Genes: ILQ00_RS08255

24. Acyl-(acyl carrier protein):phosphate acyltransferase (C16:1)
   H+ + Cis-hexadec-9-enoyl-[acyl-carrier protein] (n-C16:1) + Phosphate => Acyl carrier protein + Hexadecanoyl-phosphate (n-C16:1)  (cytosol)
   Genes: plsX

25. Acylphosphatase (C16:1)
   H2O + Hexadecanoyl-phosphate (n-C16:1) => 2 H+ + Hexadecenoate (n-C16:1) + Phosphate  (cytosol)

26. Acyl-(acyl carrier protein):phosphate acyltransferase (C18:0)
   H+ + Octadecanoyl-ACP (n-C18:0ACP) + Phosphate => Acyl carrier protein + Octadecanoyl-phosphate (n-C18:0)  (cytosol)
   Genes: plsX

27. Acyl-phosphate:glycerol-3-phosphate acyltransferase (C18:0)
   Glycerol 3-phosphate + Octadecanoyl-phosphate (n-C18:0) => 1-octadecanoyl-sn-glycerol 3-phosphate + H+ + Phosphate  (cytosol)
   Genes: plsY

28. 1-octadecanoyl-sn-glycerol 3-phosphate O-acyltransferase (n-C18:0), EC 2.3.1.51
   1-octadecanoyl-sn-glycerol 3-phosphate + Octadecanoyl-ACP (n-C18:0ACP) => Acyl carrier protein + 1,2-dioctadecanoyl-sn-glycerol 3-phosphate  (cytosol)

29. CDP-diacylglycerol synthetase (n-C18:0), EC 2.7.7.41
   CTP + H+ + 1,2-dioctadecanoyl-sn-glycerol 3-phosphate => CDP-1,2-dioctadecanoylglycerol + Diphosphate  (cytosol)
   Genes: WP_075141351.1

30. Phosphatidylglycerol synthase (n-C18:0), EC 2.7.8.5
   CDP-1,2-dioctadecanoylglycerol + Glycerol 3-phosphate => CMP + H+ + Phosphatidylglycerophosphate (dioctadecanoyl, n-C18:0)  (cytosol)

31. Phosphatidylglycerol phosphate phosphatase (n-C18:0), EC 3.1.3.27
   H2O + Phosphatidylglycerophosphate (dioctadecanoyl, n-C18:0) => Phosphatidylglycerol (dioctadecanoyl, n-C18:0) + Phosphate  (cytosol)
   Genes: ILQ00_RS07725

32. Phosphatidate phosphatase (n-C18:0)
   H2O + 1,2-dioctadecanoyl-sn-glycerol 3-phosphate => 1,2-Diacyl-sn-glycerol (dioctadecanoyl, n-C18:0) + Phosphate  (cytosol)
   Genes: ILQ00_RS07725

33. Diacylglycerol kinase (n-C18:0)
   1,2-Diacyl-sn-glycerol (dioctadecanoyl, n-C18:0) + ATP => ADP + H+ + 1,2-dioctadecanoyl-sn-glycerol 3-phosphate  (cytosol)
   Genes: ILQ00_RS08255

34. Acyl-(acyl carrier protein):phosphate acyltransferase (C18:1)
   H+ + Cis-octadec-11-enoyl-[acyl-carrier protein] (n-C18:1) + Phosphate => Acyl carrier protein + Octadecanoyl-phosphate (n-C18:1)  (cytosol)
   Genes: plsX

35. Acyl-phosphate:glycerol-3-phosphate acyltransferase (C18:1)
   Glycerol 3-phosphate + Octadecanoyl-phosphate (n-C18:1) => 1-octadec-11-enoyl-sn-glycerol 3-phosphate + H+ + Phosphate  (cytosol)
   Genes: plsY

36. 1-octadec-7-enoyl-sn-glycerol 3-phosphate O-acyltransferase (n-C18:1), EC 2.3.1.51
   1-octadec-11-enoyl-sn-glycerol 3-phosphate + Cis-octadec-11-enoyl-[acyl-carrier protein] (n-C18:1) => Acyl carrier protein + 1,2-dioctadec-11-enoyl-sn-glycerol 3-phosphate  (cytosol)

37. CDP-diacylglycerol synthetase (n-C18:1), EC 2.7.7.41
   CTP + H+ + 1,2-dioctadec-11-enoyl-sn-glycerol 3-phosphate => CDP-1,2-dioctadec-11-enoylglycerol + Diphosphate  (cytosol)
   Genes: WP_075141351.1

38. Phosphatidylglycerol synthase (n-C18:1), EC 2.7.8.5
   CDP-1,2-dioctadec-11-enoylglycerol + Glycerol 3-phosphate => CMP + H+ + Phosphatidylglycerophosphate (dioctadec-11-enoyl, n-C18:1)  (cytosol)

39. Phosphatidylglycerol phosphate phosphatase (n-C18:1), EC 3.1.3.27
   H2O + Phosphatidylglycerophosphate (dioctadec-11-enoyl, n-C18:1) => Phosphatidylglycerol (dioctadec-11-enoyl, n-C18:1) + Phosphate  (cytosol)
   Genes: ILQ00_RS07725

40. Phosphatidate phosphatase (n-C18:1)
   H2O + 1,2-dioctadec-11-enoyl-sn-glycerol 3-phosphate => 1,2-Diacyl-sn-glycerol (dioctadec-11-enoyl, n-C18:1) + Phosphate  (cytosol)
   Genes: ILQ00_RS07725

41. Diacylglycerol kinase (n-C18:1)
   1,2-Diacyl-sn-glycerol (dioctadec-11-enoyl, n-C18:1) + ATP => ADP + H+ + 1,2-dioctadec-11-enoyl-sn-glycerol 3-phosphate  (cytosol)
   Genes: ILQ00_RS08255

42. Aldose reductase (acetol)
   Acetol + H+ + NADH => (R)-Propane-1,2-diol + NAD+  (cytosol)
   Genes: ILQ00_RS07610

43. Lysophospholipase L2 (2-acylglycerophosphoethanolamine, n-C16:1)
   2-Acyl-sn-glycero-3-phosphoethanolamine (n-C16:1) + H2O => Sn-Glycero-3-phosphoethanolamine + H+ + Hexadecenoate (n-C16:1)  (cytosol)

44. Glycerophosphodiester phosphodiesterase (Glycerophosphoethanolamine), EC 3.1.4.46
   Sn-Glycero-3-phosphoethanolamine + H2O => Ethanolamine + Glycerol 3-phosphate + H+  (cytosol)
   Genes: ILQ00_RS04075 or WP_057909637.1 or ILQ00_RS05455 or ILQ00_RS10525

45. Glycerol-3-phosphate acyltransferase (C12:0), EC 2.3.1.15
   Dodecanoyl-ACP (n-C12:0ACP) + Glycerol 3-phosphate => 1-dodecanoyl-sn-glycerol 3-phosphate + Acyl carrier protein  (cytosol)
   Genes: plsX

46. Glycerol-3-phosphate acyltransferase (C16:0), EC 2.3.1.15
   Glycerol 3-phosphate + Palmitoyl-ACP (n-C16:0ACP) => 1-hexadecanoyl-sn-glycerol 3-phosphate + Acyl carrier protein  (cytosol)
   Genes: plsX

47. Glycerol-3-phosphate acyltransferase (C16:1), EC 2.3.1.15
   Glycerol 3-phosphate + Cis-hexadec-9-enoyl-[acyl-carrier protein] (n-C16:1) => 1-hexadec-9-enoyl-sn-glycerol 3-phosphate + Acyl carrier protein  (cytosol)
   Genes: plsX

48. 1-hexadec-7-enoyl-sn-glycerol 3-phosphate O-acyltransferase (n-C16:1), EC 2.3.1.51
   1-hexadec-9-enoyl-sn-glycerol 3-phosphate + Cis-hexadec-9-enoyl-[acyl-carrier protein] (n-C16:1) => Acyl carrier protein + 1,2-dihexadec-9-enoyl-sn-glycerol 3-phosphate  (cytosol)

49. CDP-diacylglycerol synthetase (n-C16:1), EC 2.7.7.41
   CTP + H+ + 1,2-dihexadec-9-enoyl-sn-glycerol 3-phosphate => CDP-1,2-dihexadec-9-enoylglycerol + Diphosphate  (cytosol)
   Genes: WP_075141351.1

50. Phosphatidylglycerol synthase (n-C16:1), EC 2.7.8.5
   CDP-1,2-dihexadec-9-enoylglycerol + Glycerol 3-phosphate => CMP + H+ + Phosphatidylglycerophosphate (dihexadec-9-enoyl, n-C16:1)  (cytosol)

51. Phosphatidylglycerol phosphate phosphatase (n-C16:1), EC 3.1.3.27
   H2O + Phosphatidylglycerophosphate (dihexadec-9-enoyl, n-C16:1) => Phosphatidylglycerol (dihexadec-9-enoyl, n-C16:1) + Phosphate  (cytosol)
   Genes: ILQ00_RS07725

52. Phosphatidylserine syntase (n-C16:1), EC 2.7.8.8
   CDP-1,2-dihexadec-9-enoylglycerol + L-Serine => CMP + H+ + Phosphatidylserine (dihexadec-9-enoyl, n-C16:1)  (cytosol)

53. Phosphatidylserine decarboxylase (n-C16:1), EC 4.1.1.65
   H+ + Phosphatidylserine (dihexadec-9-enoyl, n-C16:1) => CO2 + Phosphatidylethanolamine (dihexadec-9enoyl, n-C16:1)  (cytosol)

54. Phosphatidate phosphatase (n-C16:1)
   H2O + 1,2-dihexadec-9-enoyl-sn-glycerol 3-phosphate => 1,2-Diacyl-sn-glycerol (dihexadec-9-enoyl, n-C16:1) + Phosphate  (cytosol)
   Genes: ILQ00_RS07725

55. Diacylglycerol kinase (n-C16:1)
   1,2-Diacyl-sn-glycerol (dihexadec-9-enoyl, n-C16:1) + ATP => ADP + H+ + 1,2-dihexadec-9-enoyl-sn-glycerol 3-phosphate  (cytosol)
   Genes: ILQ00_RS08255

56. Glycerol-3-phosphate acyltransferase (C18:0), EC 2.3.1.15
   Glycerol 3-phosphate + Octadecanoyl-ACP (n-C18:0ACP) => 1-octadecanoyl-sn-glycerol 3-phosphate + Acyl carrier protein  (cytosol)
   Genes: plsX

57. Glycerol-3-phosphate acyltransferase (C18:1), EC 2.3.1.15
   Glycerol 3-phosphate + Cis-octadec-11-enoyl-[acyl-carrier protein] (n-C18:1) => 1-octadec-11-enoyl-sn-glycerol 3-phosphate + Acyl carrier protein  (cytosol)
   Genes: plsX

58. Glycerol-3-phosphate dehydrogenase (NAD), EC 1.1.1.94
   Glycerol 3-phosphate + NAD+ <=> Dihydroxyacetone phosphate + H+ + NADH  (cytosol)
   Genes: ILQ00_RS09695

59. Phosphatidylglycerol synthase (n-C14:0)
   CDP-1,2-ditetradecanoylglycerol + Glycerol 3-phosphate => CMP + H+ + Phosphatidylglycerophosphate (ditetradecanoyl, n-C14:0)  (cytosol)

60. Phosphatidylglycerol phosphate phosphatase (n-C14:0)
   H2O + Phosphatidylglycerophosphate (ditetradecanoyl, n-C14:0) => Phosphatidylglycerol (ditetradecanoyl, n-C14:0) + Phosphate  (cytosol)
   Genes: ILQ00_RS07725

61. Lysophospholipase L2 (2-acylglycerophosphoglycerol, n-C12:0)
   2-Acyl-sn-glycero-3-phosphoglycerol (n-C12:0) + H2O => Dodecanoate (n-C12:0) + Glycerophosphoglycerol + H+  (cytosol)

62. 2-acyl-glycerophospho-ethanolamine acyltransferase (n-C12:0)
   2-Acyl-sn-glycero-3-phosphoethanolamine (n-C12:0) + ATP + Dodecanoate (n-C12:0) => AMP + Phosphatidylethanolamine (didodecanoyl, n-C12:0) + Diphosphate  (cytosol)

63. Glycerophosphodiester phosphodiesterase (Glycerophosphoglycerol), EC 3.1.4.46
   Glycerophosphoglycerol + H2O => Glycerol + Glycerol 3-phosphate + H+  (cytosol)
   Genes: ILQ00_RS04075 or ILQ00_RS05455 or ILQ00_RS10525

64. Lysophospholipase L2 (2-acylglycerophosphoglycerol, n-C18:0)
   2-Acyl-sn-glycero-3-phosphoglycerol (n-C18:0) + H2O => Glycerophosphoglycerol + H+ + Octadecanoate (n-C18:0)  (cytosol)

65. 2-acyl-glycerophospho-ethanolamine acyltransferase (n-C18:0), EC 2.3.1.40
   2-Acyl-sn-glycero-3-phosphoethanolamine (n-C18:0) + ATP + Octadecanoate (n-C18:0) => AMP + Phosphatidylethanolamine (dioctadecanoyl, n-C18:0) + Diphosphate  (cytosol)

66. Lysophospholipase L2 (2-acylglycerophosphoglycerol, n-C18:1)
   2-Acyl-sn-glycero-3-phosphoglycerol (n-C18:1) + H2O => Glycerophosphoglycerol + H+ + Octadecenoate (n-C18:1)  (cytosol)

67. 2-acyl-glycerophospho-ethanolamine acyltransferase (n-C18:1)
   2-Acyl-sn-glycero-3-phosphoethanolamine (n-C18:1) + ATP + Octadecenoate (n-C18:1) => AMP + Phosphatidylethanolamine (dioctadec-11-enoyl, n-C18:1) + Diphosphate  (cytosol)

68. Phosphatidate phosphatase (periplasmic, n-C14:1)
   H2O + 1,2-ditetradec-7-enoyl-sn-glycerol 3-phosphate => 1,2-Diacyl-sn-glycerol (ditetradec-7-enoyl, n-C14:1) + Phosphate  (periplasm)
   Genes: ILQ00_RS07725

69. Phosphatidate phosphatase (periplasmic, n-C16:0), EC 3.1.3.4
   H2O + 1,2-dihexadecanoyl-sn-glycerol 3-phosphate => 1,2-Diacyl-sn-glycerol (dihexadecanoyl, n-C16:0) + Phosphate  (periplasm)
   Genes: ILQ00_RS07725

70. Phosphatidylglycerol phosphate phosphatase (periplasm, n-C14:0), EC 3.1.3.27
   H2O + Phosphatidylglycerophosphate (didodecanoyl, n-C12:0) => Phosphatidylglycerol (didodecanoyl, n-C12:0) + Phosphate  (periplasm)
   Genes: ILQ00_RS07725

71. Cardiolipin synthase (periplasmic, n-C12:0)
   2 Phosphatidylglycerol (didodecanoyl, n-C12:0) <=> Cardiolipin (tetradodecanoyl, n-C12:0) + Glycerol  (periplasm)

72. Cardiolipin hydrolase (periplasm, n-C12:0)
   Cardiolipin (tetradodecanoyl, n-C12:0) + H2O => H+ + 1,2-didodecanoyl-sn-glycerol 3-phosphate + Phosphatidylglycerol (didodecanoyl, n-C12:0)  (periplasm)

73. Phosphatidate phosphatase (periplasmic, n-C12:0)
   H2O + 1,2-didodecanoyl-sn-glycerol 3-phosphate => 1,2-Diacyl-sn-glycerol (didodecanoyl, n-C12:0) + Phosphate  (periplasm)
   Genes: ILQ00_RS07725

74. Phospholipase A1 (phosphatidylglycerol, n-C12:0) (periplasm)
   H2O + Phosphatidylglycerol (didodecanoyl, n-C12:0) => 2-Acyl-sn-glycero-3-phosphoglycerol (n-C12:0) + Dodecanoate (n-C12:0) + H+  (periplasm)

75. Cardiolipin synthase (periplasmic, n-C14:0)
   2 Phosphatidylglycerol (ditetradecanoyl, n-C14:0) <=> Cardiolipin (tetratetradecanoyl, n-C14:0) + Glycerol  (periplasm)

76. Cardiolipin hydrolase (periplasm, n-C14:0)
   Cardiolipin (tetratetradecanoyl, n-C14:0) + H2O => H+ + 1,2-ditetradecanoyl-sn-glycerol 3-phosphate + Phosphatidylglycerol (ditetradecanoyl, n-C14:0)  (periplasm)

77. Phosphatidate phosphatase (periplasmic, n-C14:0)
   H2O + 1,2-ditetradecanoyl-sn-glycerol 3-phosphate => 1,2-Diacyl-sn-glycerol (ditetradecanoyl, n-C14:0) + Phosphate  (periplasm)
   Genes: ILQ00_RS07725

78. Cardiolipin synthase (periplasmic, n-C16:1)
   2 Phosphatidylglycerol (dihexadec-9-enoyl, n-C16:1) <=> Cardiolipin (tetrahexadec-9-enoyl, n-C16:1) + Glycerol  (periplasm)

79. Cardiolipin hydrolase (periplasm, n-C16:1)
   Cardiolipin (tetrahexadec-9-enoyl, n-C16:1) + H2O => H+ + 1,2-dihexadec-9-enoyl-sn-glycerol 3-phosphate + Phosphatidylglycerol (dihexadec-9-enoyl, n-C16:1)  (periplasm)

80. Phosphatidate phosphatase (periplasmic, n-C16:1)
   H2O + 1,2-dihexadec-9-enoyl-sn-glycerol 3-phosphate => 1,2-Diacyl-sn-glycerol (dihexadec-9-enoyl, n-C16:1) + Phosphate  (periplasm)
   Genes: ILQ00_RS07725

81. Cardiolipin synthase (periplasmic, n-C18:0)
   2 Phosphatidylglycerol (dioctadecanoyl, n-C18:0) <=> Cardiolipin (tetraoctadecanoyl, n-C18:0) + Glycerol  (periplasm)

82. Cardiolipin hydrolase (periplasm, n-C18:0)
   Cardiolipin (tetraoctadecanoyl, n-C18:0) + H2O => H+ + 1,2-dioctadecanoyl-sn-glycerol 3-phosphate + Phosphatidylglycerol (dioctadecanoyl, n-C18:0)  (periplasm)

83. Phosphatidate phosphatase (periplasmic, n-C18:0)
   H2O + 1,2-dioctadecanoyl-sn-glycerol 3-phosphate => 1,2-Diacyl-sn-glycerol (dioctadecanoyl, n-C18:0) + Phosphate  (periplasm)
   Genes: ILQ00_RS07725

84. Phospholipase A1 (phosphatidylglycerol, n-C18:0) (periplasm)
   H2O + Phosphatidylglycerol (dioctadecanoyl, n-C18:0) => 2-Acyl-sn-glycero-3-phosphoglycerol (n-C18:0) + H+ + Octadecanoate (n-C18:0)  (periplasm)

85. Cardiolipin synthase (periplasmic, n-C18:1)
   2 Phosphatidylglycerol (dioctadec-11-enoyl, n-C18:1) <=> Cardiolipin (tetraoctadec-11-enoyl, n-C18:1) + Glycerol  (periplasm)

86. Cardiolipin hydrolase (periplasm, n-C18:1)
   Cardiolipin (tetraoctadec-11-enoyl, n-C18:1) + H2O => H+ + 1,2-dioctadec-11-enoyl-sn-glycerol 3-phosphate + Phosphatidylglycerol (dioctadec-11-enoyl, n-C18:1)  (periplasm)

87. Phosphatidate phosphatase (periplasmic, n-C18:1)
   H2O + 1,2-dioctadec-11-enoyl-sn-glycerol 3-phosphate => 1,2-Diacyl-sn-glycerol (dioctadec-11-enoyl, n-C18:1) + Phosphate  (periplasm)
   Genes: ILQ00_RS07725

88. Phospholipase A1 (phosphatidylglycerol, n-C18:1) (periplasm)
   H2O + Phosphatidylglycerol (dioctadec-11-enoyl, n-C18:1) => 2-Acyl-sn-glycero-3-phosphoglycerol (n-C18:1) + H+ + Octadecenoate (n-C18:1)  (periplasm)

89. Phosphatidylglycerol phosphate phosphatase (periplasm, n-C14:0)
   H2O + Phosphatidylglycerophosphate (ditetradecanoyl, n-C14:0) => Phosphatidylglycerol (ditetradecanoyl, n-C14:0) + Phosphate  (periplasm)
   Genes: ILQ00_RS07725

90. Phosphatidylglycerol phosphate phosphatase (periplasm, n-C16:0), EC 3.1.3.27
   H2O + Phosphatidylglycerophosphate (dihexadecanoyl, n-C16:0) => Phosphatidylglycerol (dihexadecanoyl, n-C16:0) + Phosphate  (periplasm)
   Genes: ILQ00_RS07725

91. Phospholipase A2 (phosphatidylglycerol, n-C16:0) (periplasm)
   H2O + Phosphatidylglycerol (dihexadecanoyl, n-C16:0) => 1-Acyl-sn-glycero-3-phosphoglycerol (n-C16:0) + H+ + Hexadecanoate (n-C16:0)  (periplasm)

92. Lysophospholipase L1 (2-acylglycerophosphoglycerol, n-C16:0) (periplasm)
   1-Acyl-sn-glycero-3-phosphoglycerol (n-C16:0) + H2O => Glycerophosphoglycerol + H+ + Hexadecanoate (n-C16:0)  (periplasm)

93. Phosphatidylglycerol phosphate phosphatase (periplasm, n-C16:1), EC 3.1.3.27
   H2O + Phosphatidylglycerophosphate (dihexadec-9-enoyl, n-C16:1) => Phosphatidylglycerol (dihexadec-9-enoyl, n-C16:1) + Phosphate  (periplasm)
   Genes: ILQ00_RS07725

94. Phosphatidylglycerol phosphate phosphatase (periplasm, n-C18:0), EC 3.1.3.27
   H2O + Phosphatidylglycerophosphate (dioctadecanoyl, n-C18:0) => Phosphatidylglycerol (dioctadecanoyl, n-C18:0) + Phosphate  (periplasm)
   Genes: ILQ00_RS07725

95. Phosphatidylglycerol phosphate phosphatase (periplasm, n-C18:1), EC 3.1.3.27
   H2O + Phosphatidylglycerophosphate (dioctadec-11-enoyl, n-C18:1) => Phosphatidylglycerol (dioctadec-11-enoyl, n-C18:1) + Phosphate  (periplasm)
   Genes: ILQ00_RS07725

96. Phospholipase A1 (phosphatidylethanolamine, n-C12:0) (periplasm)
   H2O + Phosphatidylethanolamine (didodecanoyl, n-C12:0) => 2-Acyl-sn-glycero-3-phosphoethanolamine (n-C12:0) + Dodecanoate (n-C12:0) + H+  (periplasm)

97. Phospholipase A1 (phosphatidylethanolamine, n-C14:0) (periplasm)
   H2O + Phosphatidylethanolamine (ditetradecanoyl, n-C14:0) => 2-Acyl-sn-glycero-3-phosphoethanolamine (n-C14:0) + H+ + Tetradecanoate (n-C14:0)  (periplasm)

98. Phospholipase A1 (phosphatidylethanolamine, n-C14:1) (periplasm)
   H2O + Phosphatidylethanolamine (ditetradec-7-enoyl, n-C14:1) => 2-Acyl-sn-glycero-3-phosphoethanolamine (n-C14:1) + H+ + Tetradecenoate (n-C14:1)  (periplasm)

99. Phospholipase A1 (phosphatidylethanolamine, n-C16:0) (periplasm), EC 3.1.1.32
   H2O + Phosphatidylethanolamine (dihexadecanoyl, n-C16:0) => 2-Acyl-sn-glycero-3-phosphoethanolamine (n-C16:0) + H+ + Hexadecanoate (n-C16:0)  (periplasm)

100. Phospholipase A1 (phosphatidylethanolamine, n-C16:1) (periplasm)
   H2O + Phosphatidylethanolamine (dihexadec-9enoyl, n-C16:1) => 2-Acyl-sn-glycero-3-phosphoethanolamine (n-C16:1) + H+ + Hexadecenoate (n-C16:1)  (periplasm)

101. Phospholipase A1 (phosphatidylethanolamine, n-C18:0) (periplasm), EC 3.1.1.32
   H2O + Phosphatidylethanolamine (dioctadecanoyl, n-C18:0) => 2-Acyl-sn-glycero-3-phosphoethanolamine (n-C18:0) + H+ + Octadecanoate (n-C18:0)  (periplasm)

102. Phospholipase A1 (phosphatidylethanolamine, n-C18:1) (periplasm)
   H2O + Phosphatidylethanolamine (dioctadec-11-enoyl, n-C18:1) => 2-Acyl-sn-glycero-3-phosphoethanolamine (n-C18:1) + H+ + Octadecenoate (n-C18:1)  (periplasm)

103. Sulfite reductase
   5 H+ + 3 NADH + Sulfite => 3 H2O + Hydrogen sulfide + 3 NAD+  (cytosol)

104. Diacylglycerol kinase (n-C14:0)
   1,2-Diacyl-sn-glycerol (ditetradecanoyl, n-C14:0) + ATP => ADP + H+ + 1,2-ditetradecanoyl-sn-glycerol 3-phosphate  (cytosol)
   Genes: ILQ00_RS08255

105. CDP-diacylglycerol synthetase (n-C14:0), EC 2.7.7.41
   CTP + H+ + 1,2-ditetradecanoyl-sn-glycerol 3-phosphate => CDP-1,2-ditetradecanoylglycerol + Diphosphate  (cytosol)
   Genes: WP_075141351.1

106. Phosphatidate phosphatase (n-C14:0)
   H2O + 1,2-ditetradecanoyl-sn-glycerol 3-phosphate => 1,2-Diacyl-sn-glycerol (ditetradecanoyl, n-C14:0) + Phosphate  (cytosol)
   Genes: ILQ00_RS07725

107. Diacylglycerol kinase (n-C14:1)
   1,2-Diacyl-sn-glycerol (ditetradec-7-enoyl, n-C14:1) + ATP => ADP + H+ + 1,2-ditetradec-7-enoyl-sn-glycerol 3-phosphate  (cytosol)
   Genes: ILQ00_RS08255

108. Phosphatidate phosphatase (n-C14:1)
   H2O + 1,2-ditetradec-7-enoyl-sn-glycerol 3-phosphate => 1,2-Diacyl-sn-glycerol (ditetradec-7-enoyl, n-C14:1) + Phosphate  (cytosol)
   Genes: ILQ00_RS07725

Subsystem: Glycerophospholipid metabolism